One subsystem of Odoribacter_splanchnicus_1651_6_DSM_20712 (opencobra/cobratoolbox), a genome-scale metabolic model of Odoribacter splanchnicus: 40 reactions and 19 genes.

reaction | equation | compartment | EC | gene rule | PMID
D-alanine-polyphosphoribitol ligase | 45 ATP + 45 D-alanine + Prenol-45n teichoic acid => 45 H2O + 45 AMP + 45 Diphosphate + Prenol-45n teichoic acid-alanine substituted | cytosol | - | 709991.5.peg.1568 | -
glucosamine-1-phosphate N-acetyltransferase | Acetyl-CoA + D-Glucosamine 1-phosphate => H+ + CoA + N-Acetyl-D-glucosamine 1-phosphate | cytosol | 2.3.1.157, 2.3.1.4 | - | -
glutamine synthetase (uaaAgld) | Ammonium + ATP + Undecaprenyl-diphospho-N-acetylmuramoyl-(N-acetylglucosamine)-L-alanyl-D-glutamyl-L-lysyl-D-alanyl-D-alanine => H+ + phosphate + ADP + Undecaprenyl-diphospho-N-acetylmuramoyl-(N-acetylglucosamine)-L-alanyl-D-glutaminyl-L-lysyl-D-alanyl-D-alanine | cytosol | 6.3.1.2 | 709991.5.peg.2983 | -
phosphoglucosamine mutase | D-Glucosamine 1-phosphate <=> D-Glucosamine 6-phosphate | cytosol | 5.4.2.10 | 709991.5.peg.1950 | -
Polyglycerol-phosphate alpha-glucosyltransferase | Prenol-45n teichoic acid + 45 UDPglucose <=> 45 H+ + 45 UDP + Prenol-45n teichoic acid-glucose substituted | cytosol | - | 709991.5.peg.296 or 709991.5.peg.984 | -
Myristoyl-lipoteichoic acid synthesis n=24 linked glucose substituted | 24 UDPglucose + Myristoyllipoteichoic acid (n=24), linked, unsubstituted <=> 24 H+ + 24 UDP + Myristoyllipoteichoic acid (n=24), linked, glucose substituted | cytosol | - | 709991.5.peg.296 or 709991.5.peg.984 | -
Palmitoyl-lipoteichoic acid synthesis n=24 linked glucose substituted | 24 UDPglucose + Palmitoyllipoteichoic acid (n=24), linked, unsubstituted <=> 24 H+ + 24 UDP + Palmitoyllipoteichoic acid (n=24), linked, glucose substituted | cytosol | - | 709991.5.peg.296 or 709991.5.peg.984 | -
Stearoyl-lipoteichoic acsd synthesis n=24 linked glucose substituted | 24 UDPglucose + Stearoyllipoteichoic acid (n=24), linked, unsubstituted <=> 24 H+ + 24 UDP + Stearoyllipoteichoic acid (n=24), linked, glucose substituted | cytosol | - | 709991.5.peg.296 or 709991.5.peg.984 | -
Anteisopentadecanoyl-lipoteichoic acid synthesis n=24 linked glucose substituted | 24 UDPglucose + Anteisopentadecanoyllipoteichoic acid (n=24), linked, unsubstituted <=> 24 H+ + 24 UDP + Anteisopentadecanoyllipoteichoic acid (n=24), linked, glucose substituted | cytosol | - | 709991.5.peg.296 or 709991.5.peg.984 | -
Anteisoheptadecanoyl-lipoteichoic acid synthesis n=24 linked glucose substituted | 24 UDPglucose + Anteisoheptadecanoyllipoteichoic acid (n=24), linked, unsubstituted <=> 24 H+ + 24 UDP + Anteisoheptadecanoyllipoteichoic acid (n=24), linked, glucose substituted | cytosol | - | 709991.5.peg.296 or 709991.5.peg.984 | -
Isotetradecanoyl-lipoteichoic acid synthesis n=24 linked glucose substituted | 24 UDPglucose + Isotetradecanoyllipoteichoic acid (n=24), linked, unsubstituted <=> 24 H+ + 24 UDP + Isotetradecanoyllipoteichoic acid (n=24), linked, glucose substituted | cytosol | - | 709991.5.peg.296 or 709991.5.peg.984 | -
Isopentadecanoyl-lipoteichoic acid synthesis n=24 linked glucose substituted | 24 UDPglucose + Isopentadecanoyllipoteichoic acid (n=24), linked, unsubstituted <=> 24 H+ + 24 UDP + Isopentadecanoyllipoteichoic acid (n=24), linked, glucose substituted | cytosol | - | 709991.5.peg.296 or 709991.5.peg.984 | -
Isohexadecanoyl-lipoteichoic acid synthesis n=24 linked glucose substituted | 24 UDPglucose + Isohexadecanoyllipoteichoic acid (n=24), linked, unsubstituted <=> 24 H+ + 24 UDP + Isohexadecanoyllipoteichoic acid (n=24), linked, glucose substituted | cytosol | - | 709991.5.peg.296 or 709991.5.peg.984 | -
Isoheptadecanoyl-lipoteichoic acid synthesis n=24 linked glucose substituted | 24 UDPglucose + Isoheptadecanoyllipoteichoic acid (n=24), linked, unsubstituted <=> 24 H+ + 24 UDP + Isoheptadecanoyllipoteichoic acid (n=24), linked, glucose substituted | cytosol | - | 709991.5.peg.296 or 709991.5.peg.984 | -
myristoyl-lipoteichoic acid synthesis (n=24), linked, N-acetylglucosamine substituted | 24 UDP-N-acetyl-alpha-D-glucosamine(2-) + Myristoyllipoteichoic acid (n=24), linked, unsubstituted <=> 24 H+ + 24 UDP + Myristoyllipoteichoic acid (n=24), linked, N-acetyl-D-glucosamine | cytosol | - | 709991.5.peg.975 | -
palmitoyl-lipoteichoic acid synthesis (n=24), linked, N-acetylglucosamine substituted | 24 UDP-N-acetyl-alpha-D-glucosamine(2-) + Palmitoyllipoteichoic acid (n=24), linked, unsubstituted <=> 24 H+ + 24 UDP + Palmitoyllipoteichoic acid (n=24), linked, N-acetyl-D-glucosamine | cytosol | - | 709991.5.peg.975 | -
stearoyl-lipoteichoic acid synthesis (n=24), linked, N-acetylglucosamine substituted | 24 UDP-N-acetyl-alpha-D-glucosamine(2-) + Stearoyllipoteichoic acid (n=24), linked, unsubstituted <=> 24 H+ + 24 UDP + Stearoyllipoteichoic acid (n=24), linked, N-acetyl-D-glucosamine | cytosol | - | 709991.5.peg.975 | -
anteisopentadecanoyl-lipoteichoic acid synthesis (n=24), linked, N-acetylglucosamine substituted | 24 UDP-N-acetyl-alpha-D-glucosamine(2-) + Anteisopentadecanoyllipoteichoic acid (n=24), linked, unsubstituted <=> 24 H+ + 24 UDP + Anteisopentadecanoyllipoteichoic acid (n=24), linked, N-acetyl-D-glucosamine | cytosol | - | 709991.5.peg.975 | -
anteisoheptadecanoyl-lipoteichoic acid synthesis (n=24), linked, N-acetylglucosamine substituted | 24 UDP-N-acetyl-alpha-D-glucosamine(2-) + Anteisoheptadecanoyllipoteichoic acid (n=24), linked, unsubstituted <=> 24 H+ + 24 UDP + Anteisoheptadecanoyllipoteichoic acid (n=24), linked, N-acetyl-D-glucosamine | cytosol | - | 709991.5.peg.975 | -
isotetradecanoyl-lipoteichoic acid synthesis (n=24), linked, N-acetylglucosamine substituted | 24 UDP-N-acetyl-alpha-D-glucosamine(2-) + Isotetradecanoyllipoteichoic acid (n=24), linked, unsubstituted <=> 24 H+ + 24 UDP + Isotetradecanoyllipoteichoic acid (n=24), linked, N-acetyl-D-glucosamine | cytosol | - | 709991.5.peg.975 | -
isopentadecanoyl-lipoteichoic acid synthesis (n=24), linked, N-acetylglucosamine substituted | 24 UDP-N-acetyl-alpha-D-glucosamine(2-) + Isopentadecanoyllipoteichoic acid (n=24), linked, unsubstituted <=> 24 H+ + 24 UDP + Isopentadecanoyllipoteichoic acid (n=24), linked, N-acetyl-D-glucosamine | cytosol | - | 709991.5.peg.975 | -
isohexadecanoyl-lipoteichoic acid synthesis (n=24), linked, N-acetylglucosamine substituted | 24 UDP-N-acetyl-alpha-D-glucosamine(2-) + Isohexadecanoyllipoteichoic acid (n=24), linked, unsubstituted <=> 24 H+ + 24 UDP + Isohexadecanoyllipoteichoic acid (n=24), linked, N-acetyl-D-glucosamine | cytosol | - | 709991.5.peg.975 | -
isoheptadecanoyl-lipoteichoic acid synthesis (n=24), linked, N-acetylglucosamine substituted | 24 UDP-N-acetyl-alpha-D-glucosamine(2-) + Isoheptadecanoyllipoteichoic acid (n=24), linked, unsubstituted <=> 24 H+ + 24 UDP + Isoheptadecanoyllipoteichoic acid (n=24), linked, N-acetyl-D-glucosamine | cytosol | - | 709991.5.peg.975 | -
teichuronic acid n=45 unlinked GalNAc-GlcA repeated | 45 UDP-N-acetyl-D-galactosamine(2-) + 45 UDP-D-glucuronate <=> 45 H+ + 45 UMP + 45 UDP + teichuronic acid (GlcA + GalNac, 45 repeating unit) | cytosol | - | 709991.5.peg.130 | -
UDP-N-acetylenolpyruvoylglucosamine reductase | H+ + NADPH + UDP-N-acetyl-3-O-(1-carboxyvinyl)-D-glucosamine => NADP+ + UDP-N-acetylmuramate | cytosol | 1.3.1.98 | 709991.5.peg.3768 | -
UDP-N-acetylmuramoyl-L-alanine synthetase | ATP + L-alanine + UDP-N-acetylmuramate => H+ + phosphate + ADP + UDP-N-acetylmuramoyl-L-alanine | cytosol | 6.3.2.8 | 709991.5.peg.1425 | -
UDP-N-acetylmuramoyl-L-alanyl-D-glutamate synthetase | ATP + D-Glutamate + UDP-N-acetylmuramoyl-L-alanine => H+ + phosphate + ADP + UDP-N-acetylmuramoyl-L-alanyl-D-glutamate | cytosol | 6.3.2.9 | 709991.5.peg.1428 | -
UDP-N-acetylmuramoyl-L-alanyl-D-glutamyl-meso-2,6-diaminopimelate synthetase | ATP + meso-2,6-Diaminoheptanedioate + UDP-N-acetylmuramoyl-L-alanyl-D-glutamate => H+ + phosphate + ADP + UDP-N-acetylmuramoyl-L-alanyl-D-gamma-glutamyl-meso-2,6-diaminopimelate | cytosol | 6.3.2.13 | 709991.5.peg.1430 | -
UDP-N-acetylmuramoyl-L-alanyl-D-glutamyl-meso-2,6-diaminopimeloyl-D-alanyl-D-alanine synthetase | ATP + D-Alanyl-D-alanine + UDP-N-acetylmuramoyl-L-alanyl-D-gamma-glutamyl-meso-2,6-diaminopimelate => H+ + phosphate + ADP + UDP-N-acetylmuramoyl-L-alanyl-D-glutamyl-meso-2,6-diaminopimeloyl-D-alanyl-D-alanine | cytosol | 6.3.2.10 | 709991.5.peg.2318 or 709991.5.peg.3525 | -
phospho-N-acetylmuramoyl-pentapeptide-transferase (meso-2,6-diaminopimelate) | Undecaprenyl phosphate + UDP-N-acetylmuramoyl-L-alanyl-D-glutamyl-meso-2,6-diaminopimeloyl-D-alanyl-D-alanine => UMP + Undecaprenyl-diphospho-N-acetylmuramoyl-L-alanyl-D-glutamyl-meso-2,6-diaminopimeloyl-D-alanyl-D-alanine | cytosol | 2.7.8.13 | 709991.5.peg.1429 | -
UDP-N-acetylglucosamine-N-acetylmuramyl-(pentapeptide)pyrophosphoryl-undecaprenol N-acetylglucosamine transferase | UDP-N-acetyl-alpha-D-glucosamine(2-) + Undecaprenyl-diphospho-N-acetylmuramoyl-L-alanyl-D-glutamyl-meso-2,6-diaminopimeloyl-D-alanyl-D-alanine => H+ + UDP + Undecaprenyl-diphospho-N-acetylmuramoyl-(N-acetylglucosamine)-L-ala-D-glu-meso-2,6-diaminopimeloyl-D-ala-D-ala | cytosol | 2.4.1.227 | 709991.5.peg.1426 | -
glutamine synthetase (uaagmda) | Ammonium + ATP + Undecaprenyl-diphospho-N-acetylmuramoyl-(N-acetylglucosamine)-L-ala-D-glu-meso-2,6-diaminopimeloyl-D-ala-D-ala => H+ + phosphate + ADP + Undecaprenyl-diphospho-N-acetylmuramoyl-(N-acetylglucosamine)-L-alanyl-D-glutaminyl-meso-2,6-diaminopimeloyl-D-alanyl-D-alanine | cytosol | 6.3.1.2 | 709991.5.peg.2983 | -
Peptidoglycan subunit synthesis | H+ + Undecaprenyl-diphospho-N-acetylmuramoyl-(N-acetylglucosamine)-L-ala-D-glu-meso-2,6-diaminopimeloyl-D-ala-D-ala + Peptidoglycan polymer (n-1 subunits) => CO2 + Undecaprenyl diphosphate + Peptidoglycan polymer (n subunits) | cytosol | - | 709991.5.peg.918 or 709991.5.peg.1672 | -
undecaprenyl-diphosphatase | H2O + Undecaprenyl diphosphate => H+ + phosphate + Undecaprenyl phosphate | cytosol | - | 709991.5.peg.3434 | -
UDP-N-acetylglucosamine:undecaprenylphosphate N-acetylglucosamine -1-phosphate transferase | UDP-N-acetyl-alpha-D-glucosamine(2-) + Undecaprenyl phosphate => UMP + Undecaprenyl diphospho N-acetyl-glucosamine | cytosol | - | 709991.5.peg.975 | -
phospho-N-acetylmuramoyl-pentapeptide-transferase (gamma-glutamate) | Undecaprenyl phosphate + UDP-N-acetylmuramoyl-L-alanyl-gamma-D-glutamyl-L-lysyl-D-alanyl-D-alanine => UMP + Undecaprenyl-diphospho-N-acetylmuramoyl-L-alanyl-gamma-D-glutamyl-L-lysyl-D-alanyl-D-alanine | cytosol | 2.7.8.13 | 709991.5.peg.1429 | -
UDP-N-acetylglucosamine-N-acetylmuramyl-(pentapeptide)pyrophosphoryl-undecaprenol N-acetylglucosamine transferase | UDP-N-acetyl-alpha-D-glucosamine(2-) + Undecaprenyl-diphospho-N-acetylmuramoyl-L-alanyl-gamma-D-glutamyl-L-lysyl-D-alanyl-D-alanine => H+ + UDP + Undecaprenyl-diphospho-N-acetylmuramoyl-(N-acetylglucosamine)-L-alanyl-gamma-D-glutamyl-L-lysyl-D-alanyl-D-alanine | cytosol | 2.4.1.227 | 709991.5.peg.1426 | -
glutamine synthetase (uaaGgla) | Ammonium + ATP + Undecaprenyl-diphospho-N-acetylmuramoyl-(N-acetylglucosamine)-L-alanyl-gamma-D-glutamyl-L-lysyl-D-alanyl-D-alanine => H+ + phosphate + ADP + Undecaprenyl-diphospho-N-acetylmuramoyl-(N-acetylglucosamine)-L-alanyl-D-isoglutaminyl-L-lysyl-D-alanyl-D-alanine | cytosol | 6.3.1.2, 6.3.5.- | 709991.5.peg.2983 | -
Undecaprenyl diphosphate synthase | 8 Isopentenyl diphosphate + Farnesyl diphosphate => 8 Diphosphate + Undecaprenyl diphosphate | cytosol | 2.5.1, 2.5.1.31, 2.5.1. | - | -
URFGTT | S-Adenosyl-L-methionine + 2-Octaprenyl-6-methoxy-1,4-benzoquinone => H+ + S-Adenosyl-L-homocysteine + 2-Octaprenyl-3-methyl-6-methoxy-1,4-benzoquinone | cytosol | 2.1.1.163, 2.1.1.201 | 709991.5.peg.148 | -

Genes: 709991.5.peg.975, 709991.5.peg.1568, 709991.5.peg.2983, 709991.5.peg.1429, 709991.5.peg.918, 709991.5.peg.1672, 709991.5.peg.1950, 709991.5.peg.296, 709991.5.peg.984, 709991.5.peg.130, 709991.5.peg.1430, 709991.5.peg.1426, 709991.5.peg.1428, 709991.5.peg.1425, 709991.5.peg.3768, 709991.5.peg.3434, 709991.5.peg.2318, 709991.5.peg.3525, 709991.5.peg.148

Subsystem: Cell wall biosynthesis